Arginine and proline metabolism in Streptococcus pneumoniae 5185 06
Subsystem of AGORA2 Streptococcus pneumoniae 5185 06, a genome-scale metabolic model of Streptococcus pneumoniae 5185 06, version 2.01. It holds 14 reactions and 10 genes.

1. 5-deoxyadenosine nuclosidase
   5-Deoxyadenosine + H2O => 5-deoxyribose + Adenine  (cytosol)

2. Adenosylmethionine Decarboxylase, EC 4.1.1.50
   S-Adenosyl-L-methionine + H+ => S-Adenosylmethioninamine + CO2  (cytosol)
   Rhea 15984; KEGG R00178; MetaNetX MNXR95455

3. Arginine deiminase, EC 3.5.3.6
   L-arginine + H2O => L-citrulline + Ammonium  (cytosol)
   Genes: SPAR127_RS13455
   MetaNetX MNXR81722

4. arginine decarboxylase, EC 4.1.1.19
   L-arginine + H+ => agmatinium(2+) + CO2  (cytosol)
   Genes: SPAR127_RS09245
   MetaNetX MNXR778

5. Agmantine deiminase, EC 3.5.3.12
   agmatinium(2+) + H2O => N-Carbamoylputrescine + Ammonium  (cytosol)
   Genes: SPAR127_RS09215
   MetaNetX MNXR81576

6. Carbamate kinase, EC 2.7.2.2
   ATP + CO2 + Ammonium <=> ADP + Carbamoyl phosphate + 2 H+  (cytosol)
   Genes: SPAR127_RS13465
   MetaNetX MNXR81878

7. L-Erythro-4-Hydroxyglutamate:2-Oxoglutarate Aminotransferase, EC 2.6.1.1
   2-Oxoglutarate + erythro-4-hydroxy-L-glutamate(1-) => 4-hydroxy-2-oxoglutarate(2-) + L-glutamate  (cytosol)
   Genes: SPAR127_RS10190
   MetaNetX MNXR33771

8. 2-dehydro-3-deoxy-phosphogluconate aldolase, EC 4.1.2.14
   4-hydroxy-2-oxoglutarate(2-) <=> glyoxylate + Pyruvate  (cytosol)
   Genes: SPAR127_RS04850 and SPAR127_RS04850
   MetaNetX MNXR1487

9. glutamate 5-kinase, EC 2.7.2.11
   ATP + L-glutamate => ADP + L-Glutamate 5-phosphate  (cytosol)
   Genes: 760868.3.1229.peg
   MetaNetX MNXR32778

10. Glutamate-5-semialdehyde dehydrogenase, reversible, EC 1.2.1.41
   L-Glutamate 5-phosphate + H+ + NADPH <=> L-Glutamate 5-semialdehyde + NADP+ + phosphate  (cytosol)
   Genes: 760868.3.1228.peg
   MetaNetX MNXR2454

11. methylthioadenosine nucleosidase, EC 3.2.2.16
   5-Methylthioadenosine + H2O => 5-Methylthio-D-ribose + Adenine  (cytosol)
   Genes: SPAR127_RS08895 and SPAR127_RS08895
   MetaNetX MNXR3638

12. ornithine transaminase, EC 2.6.1.13
   2-Oxoglutarate + Ornithine => L-Glutamate 5-semialdehyde + L-glutamate  (cytosol)
   MetaNetX MNXR32050

13. L-ProlineNADP+ 5-oxidoreductase, EC 1.5.1.2
   NADP+ + L-proline <=> 1-Pyrroline-5-carboxylate + 2 H+ + NADPH  (cytosol)
   Genes: SPAR127_RS09155
   MetaNetX MNXR7299

14. L-ProlineNAD+ 5-Oxidoreductase, EC 1.5.1.2, 1.5.99.8
   NAD+ + L-proline => 1-Pyrroline-5-carboxylate + 2 H+ + NADH  (cytosol)
   Genes: SPAR127_RS09155
   Rhea 14108; KEGG R01248; MetaNetX MNXR102303

Genes: SPAR127_RS09215, SPAR127_RS13455, SPAR127_RS09245, SPAR127_RS13465, SPAR127_RS04850, SPAR127_RS10190, 760868.3.1228.peg, 760868.3.1229.peg, SPAR127_RS08895, SPAR127_RS09155